One subsystem of Lactobacillus kunkeei DSM 12361 = ATCC 700308 (Tjmoutinho/Lactobacillus), a genome-scale metabolic model of Apilactobacillus kunkeei DSM 12361 = ATCC 700308: 10 reactions and 6 genes.
The model file names no subsystems; reactions are grouped by the subsystem or pathway that their identifiers have in BiGG, VMH, KEGG or MetaCyc, so a group may be only a fragment of its pathway.

reaction | equation | compartment | EC | gene rule | PMID
5,10-methylenetetrahydrofolate:NADP+ oxidoreductase | NADP + 5-10-Methylenetetrahydrofolate <-> NADPH + 5-10-Methenyltetrahydrofolate | cytosol | 1.5.1.5 | 1423768_._4_._peg_._612 and 1423768_._4_._peg_._612 | -
5,10-Methenyltetrahydrofolate 5-hydrolase(decyclizing) | H2O + 5-10-Methenyltetrahydrofolate <-> H+ + 10-Formyltetrahydrofolate | cytosol | 3.5.4.9 | 1423768_._4_._peg_._670 or (1423768_._4_._peg_._612 and 1423768_._4_._peg_._612) | -
Formate:tetrahydrofolate ligase (ADP-forming) | ATP + Formate + Tetrahydrofolate <-> ADP + Phosphate + 10-Formyltetrahydrofolate | cytosol | 6.3.4.3 | 1423768_._4_._peg_._670 | -
rxn03005 | 2 H+ + Tetrahydrofolate + N-Formyl-GAR <-> H2O + 5-10-Methenyltetrahydrofolate + GAR | cytosol | 2.1.2.2 | 1423768_._4_._peg_._1315 | -
S-Aminomethyldihydrolipoylprotein:(6S)-tetrahydrofolate aminomethyltransferase (ammonia-forming) | H2O + 5-10-Methenyltetrahydrofolate <-> H+ + 5-Formyltetrahydrofolate | cytosol | 2.1.2.10 | 1423768_._4_._peg_._1315 | -
5-Formyltetrahydrofolate:L-glutamate N-formiminotransferase | L-Glutamate + 5-Formyltetrahydrofolate <-> H+ + Tetrahydrofolate + N-Formyl-L-glutamate | cytosol | 2.1.2.5 | 1423768_._4_._peg_._622 | -
5,6,7,8-Tetrahydrofolate:NADP+ oxidoreductase | NADP + Tetrahydrofolate <-> NADPH + H+ + Dihydrofolate | cytosol | 1.5.1.3 | 1423768_._4_._peg_._572 | -
Dihydrofolate:NADP+ oxidoreductase | NADP + Dihydrofolate <-> NADPH + H+ + Folate | cytosol | 1.5.1.3 | 1423768_._4_._peg_._572 | -
5-Formyltetrahydrofolate cyclo-ligase (ADP-forming) | ATP + 5-Formyltetrahydrofolate -> ADP + Phosphate + 5-10-Methenyltetrahydrofolate | cytosol | 6.3.3.2 | 1423768_._4_._peg_._596 | -
5-methyltetrahydrofolate:NADP+ oxidoreductase | NADPH + H+ + 5-10-Methylenetetrahydrofolate -> NADP + 5-Methyltetrahydrofolate | cytosol | 1.5.1.20 | - | -

Subsystem: One carbon pool by folate